Exchange and demand reactions in Lacticaseibacillus paracasei subsp. paracasei Lpp49
Subsystem of Lactobacillus paracasei subsp. paracasei Lpp49 (Tjmoutinho/Lactobacillus), a genome-scale metabolic model of Lacticaseibacillus paracasei subsp. paracasei Lpp49. It holds 105 reactions.

Boundary reactions, extracellular, both ways: H+; L-methionine R-oxide; Pb; Glycine; L-alanylglycine; ala-L-Thr-L; ala-L-glu-L; Salicin; Cd2+; GLUM; D-Fructose; Glycerol-3-phosphate; H2O; Cu2+; D-Mannitol; Cys-Gly; GLCN; NH3; hexanesulfonate; Fe2+; Maltose; Glycerol; Gly-Met; Phosphate; L-Methionine; Choline sulfate; Zn2+; Choline; ala-L-asp-L; Sucrose; Melibiose; ethanesulfonate; Dulcose; Taurine; Gly-Phe; D-Serine; L-Serine; D-Methionine; N-Acetyl-D-glucosamine; Butyro-betaine; Gly-Cys; Ursin; LACT; XAN; Gly-Gln; Riboflavin; Amylotriose; Sorbitol; D-Alanine; Mg; D-Mannose; Thyminose; Isethionate; butanesulfonate; L-Lysine; BET; Gly-Tyr; fe3; Na+; Mn2+; Co2+; ARSENOBETAINE; L-Methionine S-oxide; Hg2+; Ala-Leu; L-Cysteate; gly-asp-L; D-Glucose; MOPS; TRHL; D-Ribose; crotonobetaine; Sulfoacetate; gly-pro-L; Maltohexaose; Gly-Leu; O2; gly-glu-L; methanesulfonate; Ala-Gln; Uracil; L-Glutamine; met-L-ala-L; gly-asn-L; K+; Ala-His; Thiamin; CELB; L-Inositol; CO2; Cl-; Folate; Spermidine; L-Isoleucine; Heme; L-Arginine; ocdca; PAN; Nicotinamide ribonucleotide; Ca2+; Sulfate; Menaquinone 7; L-Valine; L-Tryptophan.

Boundary reactions, cytosol, both ways: Biomass.